One subsystem of Nostoc-punctiforme (paromita98/RECONSTRUCTION-OF-GENOME-SCALE-METABOLIC-MODEL), a genome-scale metabolic model of Nostoc punctiforme: 3 reactions.

- H2O + Chloroacetic acid ⇌ H+ + Glycolate + Cl- in the cytosol. Chloroacetic acid halidohydrolase (EC 3.8.1.3), no gene assigned. KEGG R05287; MetaNetX MNXR109458.
- H+ + Glycolate + F- ⇌ H2O + HFA in the cytosol. rxn02050 (EC 3.8.1.3), no gene assigned. KEGG R02857; MetaNetX MNXR107779.
- H2O + Haloacetate ⇌ H+ + Glycolate + Halide in the cytosol. Haloacetate halidohydrolase (EC 3.8.1.3), no gene assigned. MetaNetX MNXR107447.

Subsystem: fluoroacetate degradation